One subsystem of AGORA2 Campylobacter jejuni subsp jejuni 1213, a genome-scale metabolic model of Campylobacter jejuni subsp jejuni 1213, version 2.01: 9 reactions and 12 genes.

1. Carbamoyl-Phosphate Synthase (Glutamine-Hydrolysing), EC 6.3.5.5
   2 ATP + L-glutamine + H2O + Bicarbonate -> 2 ADP + Carbamoyl phosphate + L-glutamate + 2 H+ + phosphate  (cytosol)
   Genes: 889230.3.202_4.peg or 889230.3.531_1.peg

2. aspartate carbamoyltransferase, EC 2.1.3.2
   L-aspartate + Carbamoyl phosphate -> N-Carbamoyl-L-aspartate + H+ + phosphate  (cytosol)
   Genes: 889230.3.314_5.peg

3. Dihydroorotase, EC 3.5.2.3
   (S)-dihydroorotate + H2O <-> N-Carbamoyl-L-aspartate + H+  (cytosol)
   Genes: 889230.3.772_6.peg

4. CTP Synthase (Glutamine), EC 6.3.4.2
   ATP + L-glutamine + H2O + UTP -> ADP + CTP + L-glutamate + 2 H+ + phosphate  (cytosol)
   Genes: 889230.3.1180_19.peg

5. dihydoorotic acid dehydrogenase (quinone8), EC 1.3.5.2
   (S)-dihydroorotate + Ubiquinone-8 -> Orotate + Ubiquinol-8  (cytosol)
   Genes: 889230.3.1292_7.peg

6. Orotidine-5-phosphate pyrophosphate phosphoribosyltransferase, EC 2.4.2.10
   Orotate + 5-Phospho-alpha-D-ribose 1-diphosphate -> Orotidine 5-phosphate + Diphosphate  (cytosol)
   Genes: 889230.3.1345_13.peg

7. Orotidine-5-Phosphate Decarboxylase, EC 4.1.1.23
   H+ + Orotidine 5-phosphate -> CO2 + UMP  (cytosol)
   Genes: 889230.3.1230_14.peg

8. dihydroorotic acid (menaquinone-8), EC 1.3.5.2
   (S)-dihydroorotate + Menaquinone 8 -> Menaquinol 8 + Orotate  (cytosol)
   Genes: 889230.3.1292_7.peg

9. yUMP synthetase, EC 4.2.1.70
   alpha-D-Ribose 5-phosphate + uracil <-> H2O + Pseudouridine 5-phosphate  (cytosol)
   Genes: (CJE52_RS03010 and CJE52_RS06995) or (CJE52_RS04920 and unknown genes and WP_002853086.1 and unknown genes

Genes: 889230.3.314_5.peg, 889230.3.202_4.peg, 889230.3.531_1.peg, 889230.3.1180_19.peg, 889230.3.1292_7.peg, 889230.3.772_6.peg, 889230.3.1230_14.peg, 889230.3.1345_13.peg, CJE52_RS03010, CJE52_RS06995, CJE52_RS04920, WP_002853086.1

Subsystem: Pyrimidine synthesis